L-ornithine biosynthesis II in Isoalcanivorax pacificus
Subsystem of Alcanivorax-pacificus (paromita98/RECONSTRUCTION-OF-GENOME-SCALE-METABOLIC-MODEL), a genome-scale metabolic model of Isoalcanivorax pacificus. It holds 5 reactions and 2 genes.

reaction | equation | compartment | EC | gene rule | PMID
rxn00467_c0: L-Ornithine:2-oxo-acid aminotransferase | 2-Oxoglutarate + Ornithine <-> L-Glutamate + L-Glutamate5-semialdehyde | cytosol | 2.6.1.13 | - | -
rxn00179_c0: ATP:L-glutamate 5-phosphotransferase | ATP + L-Glutamate <-> ADP + L-Glutamyl 5-phosphate | cytosol | 2.7.2.11 | NZ_CP004387_1_676189_677277 | -
rxn02373_c0: L-glutamate-5-semialdehyde:NADP+ 5-oxidoreductase (phosphorylating) | H+ + NADPH + L-Glutamyl 5-phosphate -> Phosphate + NADP + L-Glutamate5-semialdehyde | cytosol | 1.2.1.41 | NZ_CP004387_1_3098178_3099440 | -
rxn00468_c0: L-ornithine:2-oxoglutarate aminotransferase | 2-Oxoglutarate + Ornithine -> H2O + H+ + L-Glutamate + 3,4-Dihydro-2H-Pyrrole-2-carboxylate | cytosol | 2.6.1.13 | - | -
rxn02990_c0: (S)-4-Amino-5-oxopentanoate:NADP+ 5-oxidoreductase | NADPH + L-Glutamyl 1-phosphate -> Phosphate + NADP + L-Glutamate1-semialdehyde | cytosol | 1.2.1.41 | NZ_CP004387_1_3098178_3099440 | -